Phosphatidylcholine Biosynthesis PC(22:4(7Z,10Z,13Z,16Z)/22:5(7Z,10Z,13Z,16Z,19Z)) (SMP0014907, PW015778)

Organism: Homo sapiens
Category: Metabolite Pathway / Metabolic

Description:
Phosphatidylcholines (PC) are a class of phospholipids that incorporate a phosphocholine headgroup into a diacylglycerol backbone. They are the most abundant phospholipid in eukaryotic cell membranes and has both structural and signalling roles. In eukaryotes, there exist two phosphatidylcholine biosynthesis pathways: the Kennedy pathway and the methylation pathway. The Kennedy pathway begins with the direct phosphorylation of free choline into phosphocholine followed by conversion into CDP-choline and subsequently phosphatidylcholine. It is the major synthesis route in animals. The methylation pathway involves the 3 successive methylations of phosphatidylethanolamine to form phosphatidylcholine. The first reaction of the Kennedy pathway involves the cytosol-localized enzyme choline/ethanolamine kinase catalyzing the conversion of choline into phosphocholine. Second, choline-phosphate cytidylyltransferase, localized to the endoplasmic reticulum membrane, catalyzes the conversion of phosphocholine to CDP-choline. Last, choline/ethanolaminephosphotransferase catalyzes phosphatidylcholine biosynthesis from CDP-choline. It requires either magnesium or manganese ions as cofactors. A parallel Kennedy pathway forms phosphatidylethanolamine from ethanolamine - the only difference being a different enzyme, ethanolamine-phosphate cytidylyltransferase, catalyzing the second step. Phosphatidylethanolamine is also synthesized from phosphatidylserine in the mitochondrial membrane by phosphatidylserine decarboxylase. Phosphatidylethanolamine funnels into the methylation pathway in which phosphatidylethanolamine N-methyltransferase (PEMT) then catalyzes three sequential N-methylation steps to convert phosphatidylethanolamine to phosphatidylcholine. PEMT uses S-adenosyl-L-methionine as a methyl donor.

Reactions:
1. Ethanolamine + Adenosine triphosphate => Adenosine diphosphate + Hydrogen Ion + O-Phosphoethanolamine; enzyme: Choline kinase alpha (CHKA); EC 2.7.1.82
2. Cytidine triphosphate + O-Phosphoethanolamine => CDP-Ethanolamine + Pyrophosphate; enzyme: Ethanolamine-phosphate cytidylyltransferase (PCYT2); EC 2.7.7.14
3. DG(22:4(7Z,10Z,13Z,16Z)/22:5(7Z,10Z,13Z,16Z,19Z)/0:0) + CDP-Ethanolamine => Cytidine monophosphate + PE(22:4(7Z,10Z,13Z,16Z)/22:5(7Z,10Z,13Z,16Z,19Z)); enzyme: Choline/ethanolaminephosphotransferase 1 (CEPT1)
4. PE(22:4(7Z,10Z,13Z,16Z)/22:5(7Z,10Z,13Z,16Z,19Z)) + S-Adenosylmethionine => S-Adenosylhomocysteine + PE-NMe(22:4(7Z,10Z,13Z,16Z)/22:5(7Z,10Z,13Z,16Z,19Z)); enzyme: Phosphatidylethanolamine N-methyltransferase (PEMT)
5. PE-NMe(22:4(7Z,10Z,13Z,16Z)/22:5(7Z,10Z,13Z,16Z,19Z)) + S-Adenosylmethionine => S-Adenosylhomocysteine + PE-NMe2(22:4(7Z,10Z,13Z,16Z)/22:5(7Z,10Z,13Z,16Z,19Z)); enzyme: Phosphatidylethanolamine N-methyltransferase (PEMT); EC 2.1.1.71
6. PE-NMe2(22:4(7Z,10Z,13Z,16Z)/22:5(7Z,10Z,13Z,16Z,19Z)) + S-Adenosylmethionine => PC(22:4(7Z,10Z,13Z,16Z)/22:5(7Z,10Z,13Z,16Z,19Z)) + S-Adenosylhomocysteine; enzyme: Phosphatidylethanolamine N-methyltransferase (PEMT); EC 2.1.1.71
7. Choline + Adenosine triphosphate => Adenosine diphosphate + Phosphorylcholine; enzyme: Choline kinase alpha (CHKA)
8. Cytidine triphosphate + Phosphorylcholine => CDP-Choline + Pyrophosphate; enzyme: Choline-phosphate cytidylyltransferase A (PCYT1A); EC 2.7.7.15
9. DG(22:4(7Z,10Z,13Z,16Z)/22:5(7Z,10Z,13Z,16Z,19Z)/0:0) + CDP-Choline => Cytidine monophosphate + PC(22:4(7Z,10Z,13Z,16Z)/22:5(7Z,10Z,13Z,16Z,19Z)) + Hydrogen Ion; enzyme: Choline/ethanolaminephosphotransferase 1 (CEPT1)
10. PS(22:4(7Z,10Z,13Z,16Z)/22:5(7Z,10Z,13Z,16Z,19Z)) => PE(22:4(7Z,10Z,13Z,16Z)/22:5(7Z,10Z,13Z,16Z,19Z)) + Carbon dioxide; enzyme: Phosphatidylserine decarboxylase proenzyme (PISD)

Proteins:
Phosphatidylethanolamine N-methyltransferase (PEMT, Q9UBM1); Phosphatidylserine decarboxylase proenzyme (PISD, Q9UG56); Ethanolamine-phosphate cytidylyltransferase (PCYT2, Q99447); Choline/ethanolaminephosphotransferase 1 (CEPT1, Q9Y6K0); Choline kinase alpha (CHKA, P35790); Choline-phosphate cytidylyltransferase A (PCYT1A, P49585)

Metabolites:
Adenosine diphosphate; Adenosine triphosphate; CDP-Choline; CDP-Ethanolamine; Carbon dioxide; Choline; Cytidine monophosphate; Cytidine triphosphate; DG(22:4(7Z,10Z,13Z,16Z)/22:5(7Z,10Z,13Z,16Z,19Z)/0:0); Ethanolamine; Hydrogen Ion; O-Phosphoethanolamine; PC(22:4(7Z,10Z,13Z,16Z)/22:5(7Z,10Z,13Z,16Z,19Z)); PE(22:4(7Z,10Z,13Z,16Z)/22:5(7Z,10Z,13Z,16Z,19Z)); PE-NMe(22:4(7Z,10Z,13Z,16Z)/22:5(7Z,10Z,13Z,16Z,19Z)); PE-NMe2(22:4(7Z,10Z,13Z,16Z)/22:5(7Z,10Z,13Z,16Z,19Z)); PS(22:4(7Z,10Z,13Z,16Z)/22:5(7Z,10Z,13Z,16Z,19Z)); Phosphorylcholine; Pyrophosphate; S-Adenosylhomocysteine; S-Adenosylmethionine

References:
PMID 19915674, PMID 22791820, PMID 10893425, PMID 24387990, PMID 24387991, PMID 7918629, PMID 9083101, PMID 14702039